One subsystem of EMBL GEMs Mobiluncus mulieris ATCC 35243, a genome-scale metabolic model of Mobiluncus mulieris ATCC 35243: 3 reactions and 3 genes.
The model file names no subsystems; reactions are grouped by the subsystem or pathway that their identifiers have in BiGG, VMH, KEGG or MetaCyc, so a group may be only a fragment of its pathway.

- H2O + Diphosphate => H+ + 2 Phosphate in the cytosol. Inorganic diphosphatase (EC 3.6.1.1), encoded by F4555_RS00345 or WP_004013833.1.
- H2O + Inorganic triphosphate => H+ + Phosphate + Diphosphate in the cytosol. Inorganic triphosphatase (EC 3.6.1.25), encoded by WP_004013833.1.
- ATP + Oxaloacetate => ADP + CO2 + Phosphoenolpyruvate in the cytosol. Phosphoenolpyruvate carboxykinase (EC 4.1.1.49), encoded by WP_004013685.1.

Genes: F4555_RS00345, WP_004013833.1, WP_004013685.1

Subsystem: Anaplerotic Reactions